SRR9220647.asm1 (Gibbons-Lab/2021_microbiome_course_data): Vitamins and Cofactor Biosynthesis
Organism: an organism or community that the file does not name
6 reactions and 2 genes.
The model file names no subsystems; reactions are grouped by the subsystem or pathway that their identifiers have in BiGG, VMH, KEGG or MetaCyc, so a group may be only a fragment of its pathway.

1. Adenosylcobinamide-phosphate synthase, EC 6.3.1.10
   Adenosyl-cobyric acid + D-1-Aminopropan-2-ol O-phosphate + ATP => Adenosyl cobinamide phosphate + ADP + H+ + Phosphate  (cytosol)

2. Hydroxymethylpyrimidine kinase (CTP)
   4-Amino-5-hydroxymethyl-2-methylpyrimidine + CTP => 4-Amino-2-methyl-5-phosphomethylpyrimidine + CDP + H+  (cytosol)
   Genes: k141_14_18

3. Hydroxymethylpyrimidine kinase (UTP)
   4-Amino-5-hydroxymethyl-2-methylpyrimidine + UTP => 4-Amino-2-methyl-5-phosphomethylpyrimidine + H+ + UDP  (cytosol)
   Genes: k141_14_18

4. Hydroxymethylpyrimidine kinase (GTP)
   4-Amino-5-hydroxymethyl-2-methylpyrimidine + GTP => 4-Amino-2-methyl-5-phosphomethylpyrimidine + GDP + H+  (cytosol)
   Genes: k141_14_18

5. Phosphopantothenate-cysteine ligase, EC 6.3.2.5
   D-4'-Phosphopantothenate + CTP + L-Cysteine => N-((R)-4-Phosphopantothenoyl)-L-cysteine + CDP + H+ + Phosphate  (cytosol)
   Genes: k141_114_22

6. 5,10-methylenetetrahydrofolate reductase (FADH2), EC 1.7.99.5
   FADH2 + H+ + 5,10-Methylenetetrahydrofolate => 5-Methyltetrahydrofolate + FAD  (cytosol)

Genes: k141_14_18, k141_114_22